Path2Models BMID000000140985: Streptomycin biosynthesis
Organism: Sorangium cellulosum (strain So ce56)
6 reactions and 8 genes.
The model assigns no subsystems; reactions are grouped by the KEGG pathway of their KEGG reaction, so a group may be only a fragment of its pathway. Arrows are two-way because the pipeline did not curate directions.

1. ATP:D-glucose 6-phosphotransferase (MNXR2720_i), EC 2.7.1.1, 2.7.1.2
   H(+) + beta-D-glucose 6-phosphate(2-) + ADP <-> ATP + D-glucopyranose  (intracellular)
   Genes: sce4351 or sce6033
   KEGG R00299

2. 1D-myo-inositol-3-phosphate lyase (isomerizing) (MNXR60386_i), EC 5.5.1.4
   beta-D-glucose 6-phosphate(2-) <-> 1D-myo-inositol 3-phosphate(2-)  (intracellular)
   Genes: sce1804
   KEGG R07324

3. 1D-myo-Inositol 3-phosphate phosphohydrolase (MNXR3546_i), EC 3.1.3.25
   H2O + 1D-myo-inositol 3-phosphate(2-) <-> myo-inositol + phosphate  (intracellular)
   Genes: sce7632
   KEGG R01187

4. dTDP-6-deoxy-L-talose:NADP+ 4-oxidoreductase (MNXR19172_i), EC 1.1.1.133, 1.1.1.134
   H(+) + dTDP-4-dehydro-6-deoxy-L-mannose(2-) + NADPH <-> NADP(+) + dTDP-6-deoxy-beta-L-mannose  (intracellular)
   Genes: sce3055
   KEGG R02776, R02777

5. dTDPglucose 4,6-hydro-lyase (MNXR5009_i), EC 4.2.1.46
   H2O + dTDP-4-dehydro-6-deoxy-alpha-D-glucose <-> dTDP-alpha-D-glucose  (intracellular)
   Genes: sce6778
   KEGG R06513

6. alpha-D-Glucose 1-phosphate 1,6-phosphomutase (MNXR53829_i), EC 5.4.2.2, 5.4.2.5
   beta-D-glucose 6-phosphate(2-) <-> alpha-D-glucose 1-phosphate(2-)  (intracellular)
   Genes: sce5498 or sce8057
   KEGG R08639